One subsystem of SRR22360817_bin.20 (ParkinsonLab/Chicken_microbiome), a genome-scale metabolic model of an organism or community that the file does not name: 3 reactions and 1 gene.

1. 3-aminopropanal:NAD+ oxidoreductase, EC 1.2.1.19, 1.5.1.35
   2 H+ + NADH + beta-Alanine <-> H2O + NAD + 3-Aminopropanal  (cytosol)
   Genes: k141_149502_4_1392

2. 4-aminobutanal:NAD+ 1-oxidoreductase, EC 1.2.1.19, 1.5.1.35
   H2O + NAD + 4-Aminobutanal -> 2 H+ + NADH + GABA  (cytosol)
   Genes: k141_149502_4_1392

3. 1-pyrroline dehydrogenase, EC 1.2.1.19, 1.5.1.35
   2 H2O + NAD + 1-Pyrroline -> 2 H+ + NADH + GABA  (cytosol)
   Genes: k141_149502_4_1392

Subsystem: putrescine degradation IV